Transport reactions in Homo sapiens (part 2 of 21)
Subsystem of blankName (saracardoso/Metabolic_Models), a genome-scale metabolic model of Homo sapiens. It holds 4034 reactions and 586 genes.

- 5-formyl-THF [extracellular] + H2O [cytosol] <=> 5-formyl-THF [cytosol] + H2O [extracellular]. 5-Formyltetrahydrofolate Transport via Anion Exchange, encoded by SLC19A1. PMID 11375437, 14770311.
- 5-methyl-THF [cytosol] + hydroxide [extracellular] <=> 5-methyl-THF [extracellular] + hydroxide [cytosol]. MAR07683, encoded by SLC19A1. PMID 9602167.
- 5-methyl-THF [extracellular] + H2O [cytosol] => 5-methyl-THF [cytosol] + H2O [extracellular]. 5-Methyltetrahydrofolate Transport via Anion Exchange, encoded by SLC19A1. PMID 11375437, 14770311. Closed in the default model.
- 5-methyl-THF [cytosol] => 5-methyl-THF [extracellular]. MAR03916, encoded by FOLR1 or FOLR3. Closed in the default model.
- hydroxide [cytosol] + thiamin-P [extracellular] <=> hydroxide [extracellular] + thiamin-P [cytosol]. MAR07686, encoded by SLC19A1. PMID 9602167.
- folate [cytosol] + hydroxide [extracellular] => folate [extracellular] + hydroxide [cytosol]. MAR07684, encoded by SLC19A1. PMID 9602167. Closed in the default model.
- folate [extracellular] => folate [cytosol]. MAR05007, encoded by FOLR1 or FOLR3 or FOLR2. PMID 14739191, 14977409, 14998787, 16109384, 16171773, 16750224. Closed in the default model.
- folate [cytosol] => folate [mitochondria]. MAR05006, no gene assigned. PMID 14739191, 14977409, 14998787, 16109384, 16171773, 16750224.
- ATP [cytosol] + folate [cytosol] + H2O [cytosol] => ADP [cytosol] + folate [extracellular] + H+ [cytosol] + Pi [cytosol]. Folate Transport by ABCa11, encoded by ABCB4 or ABCC2 or ABCC1 or ABCC5 or ABCG2 or ABCC11 or ABCC4. Closed in the default model.
- folate [extracellular] + H2O [cytosol] => folate [cytosol] + H2O [extracellular]. Folate Transport via Anion Antiport (EC 3.1.3.11), encoded by SLC19A1. PMID 11375437, 14770311. Closed in the default model.
- folate [extracellular] + HCO3- [cytosol] <=> folate [cytosol] + HCO3- [extracellular]. Folate Transport by OATP, encoded by SLCO1A2 or SLCO1B1.
- HCO3- [extracellular] + PEP [cytosol] <=> HCO3- [cytosol] + PEP [extracellular]. Transport of Phosphoenolpyruvate (EC 1.5.1.2), no gene assigned.
- HCO3- [cytosol] + noradrenaline [extracellular] + S-glutathionyl-ethacrynic acid [cytosol] => HCO3- [extracellular] + noradrenaline [cytosol] + S-glutathionyl-ethacrynic acid [extracellular]. MAR01900, encoded by SLC7A9 or SLCO1A2 or SLCO1B3. PMID 14579113. Closed in the default model.
- 3alpha,12alpha-dihydroxy-5beta-cholanate [cytosol] + HCO3- [extracellular] <=> HCO3- [cytosol] + 3alpha,12alpha-dihydroxy-5beta-cholanate [extracellular]. Transport of Deoxycholate, Antiport with Bicarbonate, no gene assigned. PMID 9334206.
- glutathionyl-leukotriene C4 [cytosol] + HCO3- [cytosol] + serotonin [extracellular] => glutathionyl-leukotriene C4 [extracellular] + HCO3- [extracellular] + serotonin [cytosol]. MAR01901, encoded by SLC7A9 or SLCO1A2 or SLCO1B3. PMID 14579113. Closed in the default model.
- HCO3- [extracellular] + taurodeoxycholate [cytosol] <=> HCO3- [cytosol] + taurodeoxycholate [extracellular]. Transport of Taurodeoxycholate, Antiport with Bicarbonate, no gene assigned. PMID 9334206.
- HCO3- [cytosol] + serotonin [extracellular] + S-glutathionyl-2-4-dinitrobenzene [cytosol] => HCO3- [extracellular] + serotonin [cytosol] + S-glutathionyl-2-4-dinitrobenzene [extracellular]. MAR01902, encoded by SLC7A9 or SLCO1A2 or SLCO1B3. PMID 14579113. Closed in the default model.
- HCO3- [extracellular] + 5beta-cholestane-3alpha,7alpha,12alpha,24s,25-pentol [cytosol] => HCO3- [cytosol] + 5beta-cholestane-3alpha,7alpha,12alpha,24s,25-pentol [extracellular]. Transport of 5Beta-Cholestane-3Alpha, 7Alpha, 12Alpha, 24S, 25-Pentol, Atiport with Bicarbonate, no gene assigned. PMID 9334206. Closed in the default model.
- HCO3- [cytosol] + serotonin [extracellular] + S-glutathionyl-ethacrynic acid [cytosol] => HCO3- [extracellular] + serotonin [cytosol] + S-glutathionyl-ethacrynic acid [extracellular]. MAR01903, encoded by SLC7A9 or SLCO1A2 or SLCO1B3. PMID 14579113. Closed in the default model.
- HCO3- [extracellular] + malonate [cytosol] => HCO3- [cytosol] + malonate [extracellular]. Malonate Transport, Antiport with Bicarbonate, no gene assigned. PMID 3627105. Closed in the default model.
- acetylcholine [extracellular] + glutathionyl-leukotriene C4 [cytosol] + HCO3- [cytosol] => acetylcholine [cytosol] + glutathionyl-leukotriene C4 [extracellular] + HCO3- [extracellular]. MAR01904, encoded by SLC7A9 or SLCO1A2 or SLCO1B3. PMID 14579113. Closed in the default model.
- acetylcholine [cytosol] => acetylcholine [extracellular]. MAR06245, encoded by SLC22A2 or SLC22A3 or SLC22A1. PMID 12883891. Closed in the default model.
- acetylcholine [extracellular] + HCO3- [cytosol] + S-glutathionyl-2-4-dinitrobenzene [cytosol] => acetylcholine [cytosol] + HCO3- [extracellular] + S-glutathionyl-2-4-dinitrobenzene [extracellular]. MAR01905, encoded by SLC7A9 or SLCO1A2 or SLCO1B3. PMID 14579113. Closed in the default model.
- 3 acetylcholine [cytosol] + 2 ATP [cytosol] + 2 H2O [cytosol] => 3 acetylcholine [extracellular] + 2 ADP [cytosol] + 2 H+ [cytosol] + 2 Pi [cytosol]. MAR07681, encoded by SLC18A3. Closed in the default model.
- acetylcholine [extracellular] + HCO3- [cytosol] + S-glutathionyl-ethacrynic acid [cytosol] => acetylcholine [cytosol] + HCO3- [extracellular] + S-glutathionyl-ethacrynic acid [extracellular]. MAR01906, encoded by SLC7A9 or SLCO1A2 or SLCO1B3. PMID 14579113. Closed in the default model.
- acetylcholine [cytosol] => acetylcholine [nucleus]. MAR08363, no gene assigned. Closed in the default model.
- acetylcholine [cytosol] + ATP [cytosol] + H2O [cytosol] => acetylcholine [extracellular] + ADP [cytosol] + H+ [cytosol] + Pi [cytosol]. Acetylcholine Secretion via Secretory Vesicle (ATP Driven), encoded by SLC18A3. PMID 12827358, 15383652. Closed in the default model.
- acetylcholine [extracellular] + GSH [cytosol] + HCO3- [cytosol] => acetylcholine [cytosol] + GSH [extracellular] + HCO3- [extracellular]. MAR06216, encoded by SLCO1A2 and SLCO1B3. PMID 14579113. Closed in the default model.
- HCO3- [cytosol] + sulfochenodeoxycholate [extracellular] <=> HCO3- [extracellular] + sulfochenodeoxycholate [cytosol]. Chenodeoxycholic acid 3-sulfate transport via bicarbonate countertransport, encoded by SLCO1B3 or SLCO1B1. PMID 19131563.
- HCO3- [cytosol] + Ursodeoxycholic acid 3-sulfate [extracellular] <=> HCO3- [extracellular] + Ursodeoxycholic acid 3-sulfate [cytosol]. Ursodeoxycholic acid 3-sulfate transport via bicarbonate countertransport, encoded by SLCO1B3 or SLCO1B1. PMID 19131563.
- HCO3- [cytosol] + ursodeoxycholate [extracellular] <=> HCO3- [extracellular] + ursodeoxycholate [cytosol]. Ursodeoxycholic acid transport via bicarbonate countertransport, encoded by SLCO1B3 or SLCO1B1 or SLC51A or SLC51B. PMID 25210150, 26579438.
- ATP [cytosol] + H2O [cytosol] + ursodeoxycholate [cytosol] => ADP [cytosol] + H+ [cytosol] + Pi [cytosol] + ursodeoxycholate [extracellular]. Transport of Bile Acid, Ursodeoxycholate, Active Transport, encoded by ABCC2 or ABCB11 or ABCC3 or ABCC4. PMID 19498215. Closed in the default model.
- GSH [cytosol] + HCO3- [cytosol] + ursodeoxycholate [extracellular] => GSH [extracellular] + HCO3- [extracellular] + ursodeoxycholate [cytosol]. MAR06063, encoded by SLCO1A2 and SLCO1B3. PMID 11076394, 11076396, 14579113. Closed in the default model.
- glutathionyl-leukotriene C4 [cytosol] + HCO3- [cytosol] + ursodeoxycholate [extracellular] => glutathionyl-leukotriene C4 [extracellular] + HCO3- [extracellular] + ursodeoxycholate [cytosol]. MAR06077, encoded by SLCO1A2 and SLCO1B3. PMID 11076394, 11076396, 14579113. Closed in the default model.
- HCO3- [cytosol] + S-glutathionyl-2-4-dinitrobenzene [cytosol] + ursodeoxycholate [extracellular] => HCO3- [extracellular] + S-glutathionyl-2-4-dinitrobenzene [extracellular] + ursodeoxycholate [cytosol]. MAR06078, encoded by SLCO1A2 and SLCO1B3. PMID 11076394, 11076396, 14579113. Closed in the default model.
- HCO3- [cytosol] + S-glutathionyl-ethacrynic acid [cytosol] + ursodeoxycholate [extracellular] => HCO3- [extracellular] + S-glutathionyl-ethacrynic acid [extracellular] + ursodeoxycholate [cytosol]. MAR06079, encoded by SLCO1A2 and SLCO1B3. PMID 11076394, 11076396, 14579113. Closed in the default model.
- 2 Na+ [extracellular] + ursodeoxycholate [extracellular] => 2 Na+ [cytosol] + ursodeoxycholate [cytosol]. Ursodeoxycholic acid transport via sodium cotransport, encoded by SLC10A1 or SLC10A2. PMID 25210150, 26579438. Closed in the default model.
- ATP [cytosol] + H2O [cytosol] + Ursodeoxycholic acid 3-sulfate [cytosol] => ADP [cytosol] + H+ [cytosol] + Pi [cytosol] + Ursodeoxycholic acid 3-sulfate [extracellular]. Ursodeoxycholic acid 3-sulfate ABC bile acid transporter, encoded by ABCC2 or ABCC3 or ABCG2 or ABCC4. PMID 19131563, 25210150. Closed in the default model.
- ATP [cytosol] + H2O [cytosol] + sulfochenodeoxycholate [cytosol] => ADP [cytosol] + H+ [cytosol] + Pi [cytosol] + sulfochenodeoxycholate [extracellular]. Transport of Bile Acid, Sulfochenodeoxycholate, Active Transport, encoded by ABCC2 or ABCC3 or ABCG2 or ABCC4. PMID 19498215. Closed in the default model.
- 2 Na+ [extracellular] + sulfochenodeoxycholate [extracellular] => 2 Na+ [cytosol] + sulfochenodeoxycholate [cytosol]. MAR05439, encoded by SLC10A1 or SLC10A2. PMID 11076396, 11819755, 17404808, 6384004. Closed in the default model.
- glutathionyl-leukotriene C4 [cytosol] + HCO3- [cytosol] + sulfochenodeoxycholate [extracellular] => glutathionyl-leukotriene C4 [extracellular] + HCO3- [extracellular] + sulfochenodeoxycholate [cytosol]. MAR06092, encoded by SLCO1A2 and SLCO1B3. PMID 11076394, 11076396, 14579113. Closed in the default model.
- HCO3- [cytosol] + S-glutathionyl-2-4-dinitrobenzene [cytosol] + sulfochenodeoxycholate [extracellular] => HCO3- [extracellular] + S-glutathionyl-2-4-dinitrobenzene [extracellular] + sulfochenodeoxycholate [cytosol]. MAR06093, encoded by SLCO1A2 and SLCO1B3. PMID 11076394, 11076396, 14579113. Closed in the default model.
- HCO3- [cytosol] + S-glutathionyl-ethacrynic acid [cytosol] + sulfochenodeoxycholate [extracellular] => HCO3- [extracellular] + S-glutathionyl-ethacrynic acid [extracellular] + sulfochenodeoxycholate [cytosol]. MAR06094, encoded by SLCO1A2 and SLCO1B3. PMID 11076394, 11076396, 14579113. Closed in the default model.
- dopamine [extracellular] + glutathionyl-leukotriene C4 [cytosol] + HCO3- [cytosol] => dopamine [cytosol] + glutathionyl-leukotriene C4 [extracellular] + HCO3- [extracellular]. MAR01907, encoded by SLC7A9 or SLCO1A2 or SLCO1B3. PMID 14579113. Closed in the default model.
- dopamine [cytosol] <=> dopamine [extracellular]. MAR06732, encoded by SLC22A2 or SLC22A3 or SLC29A4 or SLC22A1. PMID 12883891.
- dopamine [extracellular] + HCO3- [cytosol] + S-glutathionyl-2-4-dinitrobenzene [cytosol] => dopamine [cytosol] + HCO3- [extracellular] + S-glutathionyl-2-4-dinitrobenzene [extracellular]. MAR01908, encoded by SLC7A9 or SLCO1A2 or SLCO1B3. PMID 14579113. Closed in the default model.
- 2 ATP [cytosol] + 3 dopamine [cytosol] + 2 H2O [cytosol] => 2 ADP [cytosol] + 3 dopamine [extracellular] + 2 H+ [cytosol] + 2 Pi [cytosol]. MAR07636, encoded by SLC18A1 or SLC18A2. Closed in the default model.
- dopamine [extracellular] + HCO3- [cytosol] + S-glutathionyl-ethacrynic acid [cytosol] => dopamine [cytosol] + HCO3- [extracellular] + S-glutathionyl-ethacrynic acid [extracellular]. MAR01909, encoded by SLC7A9 or SLCO1A2 or SLCO1B3. PMID 14579113. Closed in the default model.
- ATP [cytosol] + dopamine [cytosol] + H2O [cytosol] => ADP [cytosol] + dopamine [extracellular] + H+ [cytosol] + Pi [cytosol]. Secretion of Dopamine via Secretory Vesicle (ATP Driven) (EC 2.1.1.6), encoded by SLC18A1 or SLC18A2. PMID 12827358, 15383652. Closed in the default model.
- dopamine [extracellular] + GSH [cytosol] + HCO3- [cytosol] => dopamine [cytosol] + GSH [extracellular] + HCO3- [extracellular]. MAR06217, encoded by SLCO1A2 and SLCO1B3. PMID 14579113. Closed in the default model.
- dopamine [extracellular] + 2 Na+ [extracellular] => dopamine [cytosol] + 2 Na+ [cytosol]. MAR06733, encoded by SLC6A2 or SLC6A3. Closed in the default model.
- dopamine [extracellular] + Na+ [extracellular] => dopamine [cytosol] + Na+ [cytosol]. MAR09614, encoded by SLC6A3. Closed in the default model.
- dopamine [extracellular] + H+ [extracellular] => dopamine [cytosol] + H+ [cytosol]. Dopa Transport by Ent4, encoded by SLC29A4. Closed in the default model.
- glutathionyl-leukotriene C4 [cytosol] + HCO3- [cytosol] + histamine [extracellular] => glutathionyl-leukotriene C4 [extracellular] + HCO3- [extracellular] + histamine [cytosol]. MAR04433, encoded by SLCO1A2 and SLCO1B3. PMID 14579113. Closed in the default model.
- histamine [cytosol] => histamine [extracellular]. MAR04999, encoded by SLC22A2 or SLC22A3 or SLC22A1. PMID 12883891. Closed in the default model.
- HCO3- [cytosol] + histamine [extracellular] + S-glutathionyl-2-4-dinitrobenzene [cytosol] => HCO3- [extracellular] + histamine [cytosol] + S-glutathionyl-2-4-dinitrobenzene [extracellular]. MAR04434, encoded by SLCO1A2 and SLCO1B3. PMID 14579113. Closed in the default model.
- 2 ATP [cytosol] + 2 H2O [cytosol] + 3 histamine [cytosol] => 2 ADP [cytosol] + 2 H+ [cytosol] + 3 histamine [extracellular] + 2 Pi [cytosol]. MAR07633, encoded by SLC18A1 or SLC18A2.
- HCO3- [cytosol] + histamine [extracellular] + S-glutathionyl-ethacrynic acid [cytosol] => HCO3- [extracellular] + histamine [cytosol] + S-glutathionyl-ethacrynic acid [extracellular]. MAR04435, encoded by SLCO1A2 and SLCO1B3. PMID 14579113. Closed in the default model.
- ATP [cytosol] + H2O [cytosol] + histamine [cytosol] => ADP [cytosol] + H+ [cytosol] + histamine [extracellular] + Pi [cytosol]. Histamine Secretion via Secretory Vesicle (ATP Driven) (EC 2.7.1.1), encoded by SLC18A1 or SLC18A2. PMID 12827358, 15383652. Closed in the default model.
- GSH [cytosol] + HCO3- [cytosol] + histamine [extracellular] => GSH [extracellular] + HCO3- [extracellular] + histamine [cytosol]. MAR04436, encoded by SLCO1A2 and SLCO1B3. PMID 14579113. Closed in the default model.
- histamine + SAM => H+ + SAH + N-methylhistamine in the extracellular. S-Adenosyl-L-Methionine:Histamine N-Tele-Methyltransferase, Extracellular, encoded by HNMT. PMID 12358773.
- 2 HCO3- [cytosol] + sulfate [extracellular] => 2 HCO3- [extracellular] + sulfate [cytosol]. MAR04946, encoded by SLC26A3 or SLC26A8 or SLC26A1 or SLC26A7 or SLC26A2 or SLC26A9 or SLC26A11. PMID 12759755. Closed in the default model.
- chloride [extracellular] + 2 sulfate [cytosol] => chloride [cytosol] + 2 sulfate [extracellular]. MAR06530, encoded by SLC26A6.
- 2 Na+ [extracellular] + sulfate [extracellular] => 2 Na+ [cytosol] + sulfate [cytosol]. MAR07699, encoded by SLC13A1 or SLC13A4. Closed in the default model.
- sulfate [cytosol] <=> sulfate [lysosome]. MAR07770, no gene assigned.
- ATP [cytosol] + H2O [cytosol] + sulfate [cytosol] => ADP [cytosol] + H+ [cytosol] + Pi [cytosol] + sulfate [extracellular]. Active Transport (EC 4.1.3.6), no gene assigned. PMID 15297262. Closed in the default model.
- 3 Na+ [extracellular] + sulfate [extracellular] => 3 Na+ [cytosol] + sulfate [cytosol]. MAR07700, encoded by SLC13A1. Closed in the default model.
- sulfate [cytosol] + 5-hydroxyindoleacetate [extracellular] <=> 5-hydroxyindoleacetate [cytosol] + sulfate [extracellular]. Transport of 5-Hydroxyindoleacetate, encoded by SLC4A1.
- oxalate [cytosol] + 2 sulfate [extracellular] => oxalate [extracellular] + 2 sulfate [cytosol]. MAR08736, encoded by SLC26A6.
- 2 HCO3- [cytosol] + oxalate [extracellular] => 2 HCO3- [extracellular] + oxalate [cytosol]. MAR07902, encoded by SLC26A3 or SLC26A1 or SLC26A2. Closed in the default model.
- 2 chloride [extracellular] + oxalate [cytosol] => 2 chloride [cytosol] + oxalate [extracellular]. MAR06531, encoded by SLC26A6.
- oxalate [cytosol] + Pi [mitochondria] => oxalate [mitochondria] + Pi [cytosol]. MAR06331, encoded by SLC25A10. PMID 14598172, 10585886, 4424886, 4441366, 5099217, 8329439. Closed in the default model.
- sulfate [cytosol] + quinolinate [extracellular] <=> quinolinate [cytosol] + sulfate [extracellular]. Transport of Quinolinic Acid, encoded by SLC22A6.
- 2 H+ [extracellular] + sulfate [extracellular] => 2 H+ [cytosol] + sulfate [cytosol]. MAR09590, encoded by SLC26A1 or SLC26A2. Closed in the default model.
- folate [extracellular] + sulfate [cytosol] => folate [cytosol] + sulfate [extracellular]. Folate Transport by Oats, encoded by SLC22A7 or SLC22A8 or SLC22A11. Closed in the default model.
- methylmalonate [cytosol] + sulfate [extracellular] => sulfate [cytosol] + methylmalonate [extracellular]. Transport of Methylmalonate, Antiport with Sulphate, no gene assigned. PMID 18213522. Closed in the default model.
- HCO3- [cytosol] + Na+ [cytosol] => HCO3- [extracellular] + Na+ [extracellular]. MAR05432, encoded by SLC4A7.
- HCO3- [cytosol] + 2 Na+ [cytosol] => HCO3- [extracellular] + 2 Na+ [extracellular]. MAR05448, encoded by SLC4A4 or SLC4A5. PMID 14722772. Closed in the default model.
- glycolithocholate [extracellular] + GSH [cytosol] + HCO3- [cytosol] => glycolithocholate [cytosol] + GSH [extracellular] + HCO3- [extracellular]. MAR06062, encoded by SLCO1A2 and SLCO1B3. PMID 11076394, 11076396, 14579113. Closed in the default model.
- GSH [cytosol] + HCO3- [cytosol] + sulfotaurolithocholate [extracellular] => GSH [extracellular] + HCO3- [extracellular] + sulfotaurolithocholate [cytosol]. MAR06067, encoded by SLCO1A2 and SLCO1B3. PMID 11076394, 11076396, 14579113. Closed in the default model.
- ATP [cytosol] + H2O [cytosol] + sulfotaurolithocholate [cytosol] => ADP [cytosol] + H+ [cytosol] + Pi [cytosol] + sulfotaurolithocholate [extracellular]. MAR06392, encoded by ABCC1. PMID 17404808. Closed in the default model.
- HCO3- [cytosol] + S-glutathionyl-2-4-dinitrobenzene [cytosol] + sulfotaurolithocholate [extracellular] => HCO3- [extracellular] + S-glutathionyl-2-4-dinitrobenzene [extracellular] + sulfotaurolithocholate [cytosol]. MAR06090, encoded by SLCO1A2 and SLCO1B3. PMID 11076394, 11076396, 14579113. Closed in the default model.
- HCO3- [cytosol] + S-glutathionyl-ethacrynic acid [cytosol] + sulfotaurolithocholate [extracellular] => HCO3- [extracellular] + S-glutathionyl-ethacrynic acid [extracellular] + sulfotaurolithocholate [cytosol]. MAR06091, encoded by SLCO1A2 and SLCO1B3. PMID 11076394, 11076396, 14579113. Closed in the default model.
- Na+ [extracellular] + sulfotaurolithocholate [extracellular] => Na+ [cytosol] + sulfotaurolithocholate [cytosol]. MAR09621, encoded by SLC10A6.
- HCO3- [cytosol] + lithocholate [extracellular] + S-glutathionyl-2-4-dinitrobenzene [cytosol] => HCO3- [extracellular] + lithocholate [cytosol] + S-glutathionyl-2-4-dinitrobenzene [extracellular]. MAR06069, encoded by SLCO1A2 and SLCO1B3. PMID 11076394, 11076396, 14579113. Closed in the default model.
- ATP [cytosol] + H2O [cytosol] + lithocholate [cytosol] => ADP [cytosol] + H+ [cytosol] + lithocholate [extracellular] + Pi [cytosol]. Transport of Lithocholate, Active Transport (EC 6.3.2.11), encoded by ABCB11 or ABCC3 or ABCC11. PMID 19498215. Closed in the default model.
- HCO3- [cytosol] + lithocholate [extracellular] + S-glutathionyl-ethacrynic acid [cytosol] => HCO3- [extracellular] + lithocholate [cytosol] + S-glutathionyl-ethacrynic acid [extracellular]. MAR06070, encoded by SLCO1A2 and SLCO1B3. PMID 11076394, 11076396, 14579113. Closed in the default model.
- lithocholate [cytosol] + Na+ [cytosol] => lithocholate [extracellular] + Na+ [extracellular]. Transport of Lithocholate, Sodium Symport, encoded by SLC10A1. PMID 19498215. Closed in the default model.
- glutathionyl-leukotriene C4 [cytosol] + HCO3- [cytosol] + taurolithocholate [extracellular] => glutathionyl-leukotriene C4 [extracellular] + HCO3- [extracellular] + taurolithocholate [cytosol]. MAR06071, encoded by SLCO1A2 and SLCO1B3. PMID 11076394, 11076396, 14579113. Closed in the default model.
- taurolithocholate [cytosol] => taurolithocholate [peroxisome]. Transprot of Taurolithocholate, Peroxisomal, no gene assigned. Closed in the default model.
- HCO3- [cytosol] + S-glutathionyl-2-4-dinitrobenzene [cytosol] + taurolithocholate [extracellular] => HCO3- [extracellular] + S-glutathionyl-2-4-dinitrobenzene [extracellular] + taurolithocholate [cytosol]. MAR06072, encoded by SLCO1A2 and SLCO1B3. PMID 11076394, 11076396, 14579113. Closed in the default model.
- HCO3- [cytosol] + S-glutathionyl-ethacrynic acid [cytosol] + taurolithocholate [extracellular] => HCO3- [extracellular] + S-glutathionyl-ethacrynic acid [extracellular] + taurolithocholate [cytosol]. MAR06073, encoded by SLCO1A2 and SLCO1B3. PMID 11076394, 11076396, 14579113. Closed in the default model.
- glycolithocholate [extracellular] + HCO3- [cytosol] + S-glutathionyl-2-4-dinitrobenzene [cytosol] => glycolithocholate [cytosol] + HCO3- [extracellular] + S-glutathionyl-2-4-dinitrobenzene [extracellular]. MAR06075, encoded by SLCO1A2 and SLCO1B3. PMID 11076394, 11076396, 14579113. Closed in the default model.
- glycolithocholate [extracellular] + HCO3- [cytosol] + S-glutathionyl-ethacrynic acid [cytosol] => glycolithocholate [cytosol] + HCO3- [extracellular] + S-glutathionyl-ethacrynic acid [extracellular]. MAR06076, encoded by SLCO1A2 and SLCO1B3. PMID 11076394, 11076396, 14579113. Closed in the default model.
- glutathionyl-leukotriene C4 [cytosol] + HCO3- [cytosol] + tauroursodeoxycholate [extracellular] => glutathionyl-leukotriene C4 [extracellular] + HCO3- [extracellular] + tauroursodeoxycholate [cytosol]. MAR06080, encoded by SLCO1A2 and SLCO1B3. PMID 11076394, 11076396, 14579113. Closed in the default model.
- HCO3- [cytosol] + S-glutathionyl-2-4-dinitrobenzene [cytosol] + tauroursodeoxycholate [extracellular] => HCO3- [extracellular] + S-glutathionyl-2-4-dinitrobenzene [extracellular] + tauroursodeoxycholate [cytosol]. MAR06081, encoded by SLCO1A2 and SLCO1B3. PMID 11076394, 11076396, 14579113. Closed in the default model.
- HCO3- [cytosol] + S-glutathionyl-ethacrynic acid [cytosol] + tauroursodeoxycholate [extracellular] => HCO3- [extracellular] + S-glutathionyl-ethacrynic acid [extracellular] + tauroursodeoxycholate [cytosol]. MAR06082, encoded by SLCO1A2 and SLCO1B3. PMID 11076394, 11076396, 14579113. Closed in the default model.
- glutathionyl-leukotriene C4 [cytosol] + glycoursodeoxycholate [extracellular] + HCO3- [cytosol] => glutathionyl-leukotriene C4 [extracellular] + glycoursodeoxycholate [cytosol] + HCO3- [extracellular]. MAR06083, encoded by SLCO1A2 and SLCO1B3. PMID 11076394, 11076396, 14579113. Closed in the default model.
- glycoursodeoxycholate [extracellular] + HCO3- [cytosol] + S-glutathionyl-2-4-dinitrobenzene [cytosol] => glycoursodeoxycholate [cytosol] + HCO3- [extracellular] + S-glutathionyl-2-4-dinitrobenzene [extracellular]. MAR06084, encoded by SLCO1A2 and SLCO1B3. PMID 11076394, 11076396, 14579113. Closed in the default model.
- glycoursodeoxycholate [extracellular] + HCO3- [cytosol] + S-glutathionyl-ethacrynic acid [cytosol] => glycoursodeoxycholate [cytosol] + HCO3- [extracellular] + S-glutathionyl-ethacrynic acid [extracellular]. MAR06085, encoded by SLCO1A2 and SLCO1B3. PMID 11076394, 11076396, 14579113. Closed in the default model.
- glutathionyl-leukotriene C4 [cytosol] + HCO3- [cytosol] + sulfoglycolithocholate [extracellular] => glutathionyl-leukotriene C4 [extracellular] + HCO3- [extracellular] + sulfoglycolithocholate [cytosol]. MAR06086, encoded by SLCO1A2 and SLCO1B3. PMID 11076394, 11076396, 14579113. Closed in the default model.
- HCO3- [cytosol] + S-glutathionyl-2-4-dinitrobenzene [cytosol] + sulfoglycolithocholate [extracellular] => HCO3- [extracellular] + S-glutathionyl-2-4-dinitrobenzene [extracellular] + sulfoglycolithocholate [cytosol]. MAR06087, encoded by SLCO1A2 and SLCO1B3. PMID 11076394, 11076396, 14579113. Closed in the default model.
- HCO3- [cytosol] + S-glutathionyl-ethacrynic acid [cytosol] + sulfoglycolithocholate [extracellular] => HCO3- [extracellular] + S-glutathionyl-ethacrynic acid [extracellular] + sulfoglycolithocholate [cytosol]. MAR06088, encoded by SLCO1A2 and SLCO1B3. PMID 11076394, 11076396, 14579113. Closed in the default model.
- HCO3- [cytosol] + thyroxine [extracellular] => HCO3- [extracellular] + thyroxine [cytosol]. MAR06096, encoded by SLCO1A2 or SLCO4A1 or SLCO1B1 or SLCO1C1. Closed in the default model.
- thyroxine [cytosol] => thyroxine [extracellular]. MAR06055, encoded by SLCO4A1 or SLCO1B1 or SLCO1C1 or SLC16A2 or SLCO3A1. PMID 12883891, 12856180, 11023036, 1554704, 18021224, 4553030, 793184, 8725559, 8781017, 12739169. Closed in the default model.
- glutathionyl-leukotriene C4 [cytosol] + HCO3- [cytosol] + thyroxine [extracellular] => glutathionyl-leukotriene C4 [extracellular] + HCO3- [extracellular] + thyroxine [cytosol]. MAR06111, encoded by SLCO1A2 and SLCO1B3. PMID 14579113, 11076396. Closed in the default model.
- HCO3- [cytosol] + S-glutathionyl-2-4-dinitrobenzene [cytosol] + thyroxine [extracellular] => HCO3- [extracellular] + S-glutathionyl-2-4-dinitrobenzene [extracellular] + thyroxine [cytosol]. MAR06112, encoded by SLCO1A2 and SLCO1B3. PMID 14579113, 11076396. Closed in the default model.
- HCO3- [cytosol] + S-glutathionyl-ethacrynic acid [cytosol] + thyroxine [extracellular] => HCO3- [extracellular] + S-glutathionyl-ethacrynic acid [extracellular] + thyroxine [cytosol]. MAR06113, encoded by SLCO1A2 and SLCO1B3. PMID 14579113, 11076396. Closed in the default model.
- HCO3- [cytosol] + triiodothyronine [extracellular] => HCO3- [extracellular] + triiodothyronine [cytosol]. MAR06098, encoded by SLCO1A2 or SLCO4A1 or SLCO1B3 or SLCO1B1 or SLCO1C1. Closed in the default model.
- triiodothyronine [cytosol] <=> triiodothyronine [extracellular]. MAR06056, encoded by SLC16A2. PMID 12883891, 12856180, 11023036, 1554704, 18021224, 4553030, 793184, 8725559, 8781017, 12739169.
- GSH [cytosol] + HCO3- [cytosol] + triiodothyronine [extracellular] => GSH [extracellular] + HCO3- [extracellular] + triiodothyronine [cytosol]. MAR06099, encoded by SLCO1A2 and SLCO1B3. PMID 11076394, 11076396, 14579113. Closed in the default model.
- triiodothyronine [cytosol] <=> triiodothyronine [endoplasmic reticulum]. MAR06797, no gene assigned.
- glutathionyl-leukotriene C4 [cytosol] + HCO3- [cytosol] + triiodothyronine [extracellular] => glutathionyl-leukotriene C4 [extracellular] + HCO3- [extracellular] + triiodothyronine [cytosol]. MAR06114, encoded by SLCO1A2 and SLCO1B3. PMID 14579113, 11076396. Closed in the default model.
- HCO3- [cytosol] + S-glutathionyl-2-4-dinitrobenzene [cytosol] + triiodothyronine [extracellular] => HCO3- [extracellular] + S-glutathionyl-2-4-dinitrobenzene [extracellular] + triiodothyronine [cytosol]. MAR06115, encoded by SLCO1A2 and SLCO1B3. PMID 14579113, 11076396. Closed in the default model.
- HCO3- [cytosol] + S-glutathionyl-ethacrynic acid [cytosol] + triiodothyronine [extracellular] => HCO3- [extracellular] + S-glutathionyl-ethacrynic acid [extracellular] + triiodothyronine [cytosol]. MAR06116, encoded by SLCO1A2 and SLCO1B3. PMID 14579113, 11076396. Closed in the default model.
- GSH [cytosol] + HCO3- [cytosol] + reverse triiodthyronine [extracellular] => GSH [extracellular] + HCO3- [extracellular] + reverse triiodthyronine [cytosol]. MAR06100, encoded by SLCO1A2 and SLCO1B3. PMID 11076394, 11076396, 14579113. Closed in the default model.
- reverse triiodthyronine [cytosol] => reverse triiodthyronine [extracellular]. MAR06257, encoded by SLCO4A1 or SLCO1B1 or SLCO1C1. PMID 12883891, 12856180, 11023036, 1554704, 18021224, 4553030, 793184, 8725559, 8781017, 12739169. Closed in the default model.
- glutathionyl-leukotriene C4 [cytosol] + HCO3- [cytosol] + reverse triiodthyronine [extracellular] => glutathionyl-leukotriene C4 [extracellular] + HCO3- [extracellular] + reverse triiodthyronine [cytosol]. MAR06117, encoded by SLCO1A2 and SLCO1B3. PMID 14579113, 11076396. Closed in the default model.
- HCO3- [cytosol] + reverse triiodthyronine [extracellular] + S-glutathionyl-2-4-dinitrobenzene [cytosol] => HCO3- [extracellular] + reverse triiodthyronine [cytosol] + S-glutathionyl-2-4-dinitrobenzene [extracellular]. MAR06118, encoded by SLCO1A2 and SLCO1B3. PMID 14579113, 11076396. Closed in the default model.
- HCO3- [cytosol] + reverse triiodthyronine [extracellular] + S-glutathionyl-ethacrynic acid [cytosol] => HCO3- [extracellular] + reverse triiodthyronine [cytosol] + S-glutathionyl-ethacrynic acid [extracellular]. MAR06119, encoded by SLCO1A2 and SLCO1B3. PMID 14579113, 11076396. Closed in the default model.
- HCO3- [cytosol] + prostaglandin E2 [extracellular] => HCO3- [extracellular] + prostaglandin E2 [cytosol]. MAR06101, encoded by SLCO1A2 or SLCO4A1 or SLCO2A1 or SLCO3A1. Closed in the default model.
- ATP [cytosol] + H2O [cytosol] + prostaglandin E2 [cytosol] => ADP [cytosol] + H+ [cytosol] + Pi [cytosol] + prostaglandin E2 [extracellular]. MAR08935, encoded by ABCC4. Closed in the default model.
- glutathionyl-leukotriene C4 [cytosol] + HCO3- [cytosol] + prostaglandin E2 [extracellular] => glutathionyl-leukotriene C4 [extracellular] + HCO3- [extracellular] + prostaglandin E2 [cytosol]. MAR06120, encoded by SLCO1A2 and SLCO1B3. PMID 14579113, 11076396. Closed in the default model.
- prostaglandin E2 [endoplasmic reticulum] <=> prostaglandin E2 [cytosol]. Transport of Prostaglandin E2, Endoplasmatic Reticulum (EC 6.2.1.2), no gene assigned.
- HCO3- [cytosol] + prostaglandin E2 [extracellular] + S-glutathionyl-2-4-dinitrobenzene [cytosol] => HCO3- [extracellular] + prostaglandin E2 [cytosol] + S-glutathionyl-2-4-dinitrobenzene [extracellular]. MAR06121, encoded by SLCO1A2 and SLCO1B3. PMID 14579113, 11076396. Closed in the default model.
- HCO3- [cytosol] + prostaglandin E2 [extracellular] + S-glutathionyl-ethacrynic acid [cytosol] => HCO3- [extracellular] + prostaglandin E2 [cytosol] + S-glutathionyl-ethacrynic acid [extracellular]. MAR06122, encoded by SLCO1A2 and SLCO1B3. PMID 14579113, 11076396. Closed in the default model.
- prostaglandin E2 [extracellular] => prostaglandin E2 [cytosol]. MAR06246, encoded by SLC22A2 or SLC22A3 or SLCO2A1 or SLC22A1 or SLCO3A1. PMID 12883891, 12856180, 11023036, 1554704, 18021224, 4553030, 793184, 8725559, 8781017, 12739169. Closed in the default model.
- bilirubin-bisglucuronoside [extracellular] + GSH [cytosol] + HCO3- [cytosol] => bilirubin-bisglucuronoside [cytosol] + GSH [extracellular] + HCO3- [extracellular]. MAR06104, encoded by SLCO1B1. PMID 11076394, 11076396, 14579113. Closed in the default model.
- bilirubin-bisglucuronoside [cytosol] <=> bilirubin-bisglucuronoside [extracellular]. MAR06250, encoded by SLC22A10. PMID 12883891, 12856180, 11023036, 1554704, 18021224, 4553030, 793184, 8725559, 8781017, 12739169.
- bilirubin-bisglucuronoside [extracellular] + glutathionyl-leukotriene C4 [cytosol] + HCO3- [cytosol] => bilirubin-bisglucuronoside [cytosol] + glutathionyl-leukotriene C4 [extracellular] + HCO3- [extracellular]. MAR06136, encoded by SLCO1B1. PMID 14579113, 11076396. Closed in the default model.
- bilirubin-bisglucuronoside [cytosol] <=> bilirubin-bisglucuronoside [endoplasmic reticulum]. Glucuronidated Compound Transport, no gene assigned.
- ATP [endoplasmic reticulum] + bilirubin-bisglucuronoside [endoplasmic reticulum] + H2O [endoplasmic reticulum] => ADP [endoplasmic reticulum] + bilirubin-bisglucuronoside [extracellular] + H+ [endoplasmic reticulum] + Pi [endoplasmic reticulum]. MAR01895, encoded by ABCC2 or ABCC1 or ABCC3. PMID 16983557, 16847695. Closed in the default model.
- bilirubin-bisglucuronoside [extracellular] + HCO3- [cytosol] + S-glutathionyl-2-4-dinitrobenzene [cytosol] => bilirubin-bisglucuronoside [cytosol] + HCO3- [extracellular] + S-glutathionyl-2-4-dinitrobenzene [extracellular]. MAR06137, encoded by SLCO1B1. PMID 14579113, 11076396. Closed in the default model.
- bilirubin-bisglucuronoside [extracellular] + HCO3- [cytosol] + S-glutathionyl-ethacrynic acid [cytosol] => bilirubin-bisglucuronoside [cytosol] + HCO3- [extracellular] + S-glutathionyl-ethacrynic acid [extracellular]. MAR06138, encoded by SLCO1B1. PMID 14579113, 11076396. Closed in the default model.
- bilirubin-bisglucuronoside [extracellular] + HCO3- [cytosol] => bilirubin-bisglucuronoside [cytosol] + HCO3- [extracellular]. MAR08631, encoded by SLCO1B1. Closed in the default model.
- GSH [cytosol] + HCO3- [cytosol] + leukotriene E4 [extracellular] => GSH [extracellular] + HCO3- [extracellular] + leukotriene E4 [cytosol]. MAR06106, encoded by SLCO1B1. PMID 11076394, 11076396, 14579113. Closed in the default model.
- leukotriene E4 [cytosol] <=> leukotriene E4 [extracellular]. MAR01086, encoded by SLC22A10. PMID 12883891, 12856180, 11023036, 1554704, 18021224, 4553030, 793184, 8725559, 8781017, 12739169.
- glutathionyl-leukotriene C4 [cytosol] + HCO3- [cytosol] + leukotriene E4 [extracellular] => glutathionyl-leukotriene C4 [extracellular] + HCO3- [extracellular] + leukotriene E4 [cytosol]. MAR06154, encoded by SLCO1B1. PMID 14579113, 11076396. Closed in the default model.
- leukotriene E4 [cytosol] => leukotriene E4 [peroxisome]. MAR01286, no gene assigned.
- leukotriene E4 [cytosol] <=> leukotriene E4 [nucleus]. MAR01089, no gene assigned.
- HCO3- [cytosol] + leukotriene E4 [extracellular] + S-glutathionyl-2-4-dinitrobenzene [cytosol] => HCO3- [extracellular] + leukotriene E4 [cytosol] + S-glutathionyl-2-4-dinitrobenzene [extracellular]. MAR06155, encoded by SLCO1B1. PMID 14579113, 11076396. Closed in the default model.
- HCO3- [cytosol] + leukotriene E4 [extracellular] + S-glutathionyl-ethacrynic acid [cytosol] => HCO3- [extracellular] + leukotriene E4 [cytosol] + S-glutathionyl-ethacrynic acid [extracellular]. MAR06156, encoded by SLCO1B1. PMID 14579113, 11076396. Closed in the default model.
- bilirubin-monoglucuronoside [extracellular] + GSH [cytosol] + HCO3- [cytosol] => bilirubin-monoglucuronoside [cytosol] + GSH [extracellular] + HCO3- [extracellular]. MAR06107, encoded by SLCO1B1. PMID 11076394, 11076396, 14579113. Closed in the default model.
- bilirubin-monoglucuronoside [cytosol] => bilirubin-monoglucuronoside [extracellular]. MAR06258, encoded by SLC22A10. PMID 12883891, 12856180, 11023036, 1554704, 18021224, 4553030, 793184, 8725559, 8781017, 12739169. Closed in the default model.
- bilirubin-monoglucuronoside [extracellular] + glutathionyl-leukotriene C4 [cytosol] + HCO3- [cytosol] => bilirubin-monoglucuronoside [cytosol] + glutathionyl-leukotriene C4 [extracellular] + HCO3- [extracellular]. MAR06160, encoded by SLCO1B1. PMID 14579113, 11076396. Closed in the default model.
- ATP [cytosol] + bilirubin-monoglucuronoside [cytosol] + H2O [cytosol] => ADP [cytosol] + bilirubin-monoglucuronoside [extracellular] + H+ [cytosol] + Pi [cytosol]. MAR08633, encoded by ABCC1. Closed in the default model.
- bilirubin-monoglucuronoside [extracellular] + HCO3- [cytosol] + S-glutathionyl-2-4-dinitrobenzene [cytosol] => bilirubin-monoglucuronoside [cytosol] + HCO3- [extracellular] + S-glutathionyl-2-4-dinitrobenzene [extracellular]. MAR06161, encoded by SLCO1B1. PMID 14579113, 11076396. Closed in the default model.
- bilirubin-monoglucuronoside [cytosol] => bilirubin-monoglucuronoside [endoplasmic reticulum]. Glucuronidated Compound Transport, no gene assigned. Closed in the default model.
- ATP [endoplasmic reticulum] + bilirubin-monoglucuronoside [endoplasmic reticulum] + H2O [endoplasmic reticulum] => ADP [endoplasmic reticulum] + bilirubin-monoglucuronoside [extracellular] + H+ [endoplasmic reticulum] + Pi [endoplasmic reticulum]. MAR01897, encoded by ABCC2 or ABCC1. PMID 16983557, 16847695. Closed in the default model.
- bilirubin-monoglucuronoside [extracellular] + HCO3- [cytosol] + S-glutathionyl-ethacrynic acid [cytosol] => bilirubin-monoglucuronoside [cytosol] + HCO3- [extracellular] + S-glutathionyl-ethacrynic acid [extracellular]. MAR06162, encoded by SLCO1B1. PMID 14579113, 11076396. Closed in the default model.
- bilirubin-monoglucuronoside [extracellular] + HCO3- [cytosol] => bilirubin-monoglucuronoside [cytosol] + HCO3- [extracellular]. MAR08632, encoded by SLCO1B3 or SLCO1B1. Closed in the default model.
- bilirubin [extracellular] + glutathionyl-leukotriene C4 [cytosol] + HCO3- [cytosol] => bilirubin [cytosol] + glutathionyl-leukotriene C4 [extracellular] + HCO3- [extracellular]. MAR06108, encoded by SLCO1A2 and SLCO1B3. PMID 14579113, 11076396. Closed in the default model.
- bilirubin [extracellular] + HCO3- [cytosol] + S-glutathionyl-2-4-dinitrobenzene [cytosol] => bilirubin [cytosol] + HCO3- [extracellular] + S-glutathionyl-2-4-dinitrobenzene [extracellular]. MAR06109, encoded by SLCO1A2 and SLCO1B3. PMID 14579113, 11076396. Closed in the default model.
- serotonin [cytosol] => serotonin [extracellular]. MAR06243, encoded by SLC22A2 or SLC22A3 or SLC29A4 or SLC22A1. PMID 12883891. Closed in the default model.
- 2 K+ [cytosol] + 2 Na+ [extracellular] + serotonin [extracellular] => 2 K+ [extracellular] + 2 Na+ [cytosol] + serotonin [cytosol]. MAR06244, encoded by SLC6A4. Closed in the default model.
- Na+ [extracellular] + serotonin [extracellular] => Na+ [cytosol] + serotonin [cytosol]. MAR09612, no gene assigned. Closed in the default model.
- H+ [extracellular] + serotonin [extracellular] => H+ [cytosol] + serotonin [cytosol]. Serotonin Transport by Ent4, encoded by SLC29A4. Closed in the default model.
- noradrenaline [cytosol] <=> noradrenaline [extracellular]. MAR06241, encoded by SLC22A2 or SLC22A3 or SLC29A4 or SLC22A1. PMID 12883891.
- GSH [cytosol] + HCO3- [cytosol] + noradrenaline [extracellular] => GSH [extracellular] + HCO3- [extracellular] + noradrenaline [cytosol]. MAR06214, encoded by SLCO1A2 and SLCO1B3. PMID 14579113. Closed in the default model.